Reactions with no subsystem in an organism or community that the file does not name (part 2 of 2)
Subsystem of MEint1953_SEED_model (celawson87/reverseEcology), a genome-scale metabolic model of an organism or community that the file does not name. It holds 187 reactions and 198 genes.

96. 2-Acetolactate carboxy-lyase, EC 4.1.1.5
   H+ + ALCTT → CO2 + ACTN  (cytosol_0)
   Genes: MEint1953_CDS_439

97. DNA replication
   → DNA replication  (cytosol_0)
   Genes: MEint1953_CDS_983 and MEint1953_CDS_982 and MEint1953_CDS_1016 and unknown genes and (MEint1953_CDS_1647 or MEint1953_CDS_1204 or MEint1953_CDS_1481) and MEint1953_CDS_885 and MEint1953_CDS_720 and (MEint1953_CDS_1757 or MEint1953_CDS_2223) and unknown genes and (MEint1953_CDS_1756 or MEint1953_CDS_2224) and unknown gene and MEint1953_CDS_917 and MEint1953_CDS_841 and MEint1953_CDS_330 and MEint1953_CDS_2099 and unknown genes and MEint1953_CDS_22 and unknown gene

98. Lysophospholipase L2 (2-acylglycerophosphoglycerol, n-C14:1), EC 3.1.1.5
   H2O + 2-Acyl-sn-glycero-3-phosphoglycerol tetradec-7-enoyl → H+ + tetradecenoate + Glycerophosphoglycerol  (cytosol_0)
   Genes: MEint1953_CDS_1247

99. 5-methyl-3-oxo-hexanoyl-ACP:NADP+ oxidoreductase, EC 1.1.1.0
   5-methyl-3-oxo-hexanoyl-ACP + H+ + NADPH ⇌ NADP + 5-methyl-3-hydroxy-hexanoyl-ACP  (cytosol_0)
   Genes: MEint1953_CDS_2048 or MEint1953_CDS_1239 or MEint1953_CDS_1033 or MEint1953_CDS_964 or MEint1953_CDS_1196 or MEint1953_CDS_1970 or MEint1953_CDS_1347 or MEint1953_CDS_1025 or MEint1953_CDS_1194 or MEint1953_CDS_1912 or MEint1953_CDS_1188 or MEint1953_CDS_1031 or MEint1953_CDS_253

100. 1-octadec-7-enoyl-sn-glycerol 3-phosphate O-acyltransferase (n-C18:1), EC 2.3.1.51
   1-octadec-11-enoyl-sn-glycerol 3-phosphate + Octadecenoyl-ACP → ACP + 1,2-dioctadec-11-enoyl-sn-glycerol 3-phosphate  (cytosol_0)
   Genes: MEint1953_CDS_110 or MEint1953_CDS_1166 or MEint1953_CDS_114

101. CDP-diacylglycerol synthetase (n-C18:1), EC 2.7.7.41
   1,2-dioctadec-11-enoyl-sn-glycerol 3-phosphate + CTP ⇌ CDP-1,2-dioctadec-11-enoylglycerol + PPi  (cytosol_0)
   Genes: MEint1953_CDS_1417

102. myristoyl-1-acylglycerol-3-phosphate O-acyltransferase, EC 2.3.1.51
   1-tetradecanoyl-sn-glycerol 3-phosphate + Myristoyl-CoA → 1,2-ditetradecanoyl-sn-glycerol 3-phosphate + CoA  (cytosol_0)
   Genes: MEint1953_CDS_110 or MEint1953_CDS_1166 or MEint1953_CDS_114

103. CDP-diacylglycerol synthetase (n-C14:0), EC 2.7.7.41
   1,2-ditetradecanoyl-sn-glycerol 3-phosphate + CTP ⇌ CDP-1,2-ditetradecanoylglycerol + PPi  (cytosol_0)
   Genes: MEint1953_CDS_1417

104. succinate dehyrdogenase
   Ubiquinone-8 + FADH2 → FAD + Ubiquinol-8  (cytosol_0)
   Genes: (MEint1953_CDS_518 or MEint1953_CDS_2079) and (MEint1953_CDS_517 or MEint1953_CDS_2078)

105. 1-tetradecanoyl-sn-glycerol 3-phosphate O-acyltransferase (n-C12:0), EC 2.3.1.51
   1-dodecanoyl-sn-glycerol 3-phosphate + Dodecanoyl-ACP → 1,2-didodecanoyl-sn-glycerol 3-phosphate + ACP  (cytosol_0)
   Genes: MEint1953_CDS_110 or MEint1953_CDS_1166 or MEint1953_CDS_114

106. CDP-diacylglycerol synthetase (n-C12:0), EC 2.7.7.41
   1,2-didodecanoyl-sn-glycerol 3-phosphate + CTP ⇌ PPi + CDP-1,2-didodecanoylglycerol  (cytosol_0)
   Genes: MEint1953_CDS_1417

107. Lysophospholipase L1 (2-acylglycerophosphoethanolamine, n-C18:0) (periplasm), EC 3.1.1.5
   H+ + H2O + L-2-Lysophosphatidylethanolamine → ocdca + Glycerophosphoethanolamine  (cytosol_0)
   Genes: MEint1953_CDS_1247

108. FMN-dependent monooxygenase (taurine), EC 1.14.14.5
   Taurine + FMNH2 + O2 → H2O + Aminoacetaldehyde + Sulfite + FMN  (cytosol_0)
   Genes: MEint1953_CDS_1337 or MEint1953_CDS_1878

109. aldehyde dehydrogenase (aminoacetaldehyde, NAD)
   H2O + NAD + Aminoacetaldehyde → 2 H+ + NADH + Glycine  (cytosol_0)
   Genes: MEint1953_CDS_381 or MEint1953_CDS_1039 or MEint1953_CDS_2089 or MEint1953_CDS_1122 or MEint1953_CDS_300 or MEint1953_CDS_1357 or MEint1953_CDS_960

110. 11-methyl-3-oxo-dodecanoyl-ACP:NADP+ oxidoreductase, EC 1.1.1.0
   H+ + 11-methyl-3-oxo-dodecanoyl-ACP + NADPH ⇌ 11-methyl-3-hydroxy-dodecanoyl-ACP + NADP  (cytosol_0)
   Genes: MEint1953_CDS_2048 or MEint1953_CDS_1239 or MEint1953_CDS_1033 or MEint1953_CDS_964 or MEint1953_CDS_1196 or MEint1953_CDS_1970 or MEint1953_CDS_1347 or MEint1953_CDS_1025 or MEint1953_CDS_1194 or MEint1953_CDS_1912 or MEint1953_CDS_1188 or MEint1953_CDS_1031 or MEint1953_CDS_253

111. isoheptadecanoyl-1-acylglycerol-3-phosphate O-acyltransferase, EC 2.3.1.51
   fa11coa + 1-isoheptadecanoyl-sn-glycerol 3-phosphate → 1,2-diisoheptadecanoyl-sn-glycerol 3-phosphate + CoA  (cytosol_0)
   Genes: MEint1953_CDS_110 or MEint1953_CDS_1166 or MEint1953_CDS_114

112. isoheptadecanoyl-phosphatidate cytidylyltransferase, EC 2.7.7.41
   1,2-diisoheptadecanoyl-sn-glycerol 3-phosphate + CTP ⇌ CDP-1,2-diisoheptadecanoylglycerol + PPi  (cytosol_0)
   Genes: MEint1953_CDS_1417

113. 2-Acetolactate methylmutase, EC 5.4.99.3
   ALCTT ⇌ 2-Oxo-3-hydroxyisovalerate  (cytosol_0)
   Genes: MEint1953_CDS_1

114. FMNH2-dependent monooxygenase, EC 1.14.14.5
   Isethionate + FMNH2 + O2 → H2O + Sulfite + Glycolaldehyde + FMN  (cytosol_0)
   Genes: MEint1953_CDS_1337 or MEint1953_CDS_1878

115. 3-Hydroxyoctodecanoyl-ACP:NADP+ oxidoreductase, EC 1.1.1.0
   H+ + 3-Oxooctodecanoyl-ACP + NADPH ⇌ NADP + 3-Hydroxyoctodecanoyl-ACP  (cytosol_0)
   Genes: MEint1953_CDS_2048 or MEint1953_CDS_1239 or MEint1953_CDS_1033 or MEint1953_CDS_964 or MEint1953_CDS_1196 or MEint1953_CDS_1970 or MEint1953_CDS_1347 or MEint1953_CDS_1025 or MEint1953_CDS_1194 or MEint1953_CDS_1912 or MEint1953_CDS_1188 or MEint1953_CDS_1031 or MEint1953_CDS_253

116. 8-methyl-3-oxo-decanoyl-ACP:NADP+ oxidoreductase, EC 1.1.1.0
   H+ + 8-methyl-3-oxo-decanoyl-ACP + NADPH ⇌ NADP + 8-methyl-3-hydroxy-decanoyl-ACP  (cytosol_0)
   Genes: MEint1953_CDS_2048 or MEint1953_CDS_1239 or MEint1953_CDS_1033 or MEint1953_CDS_964 or MEint1953_CDS_1196 or MEint1953_CDS_1970 or MEint1953_CDS_1347 or MEint1953_CDS_1025 or MEint1953_CDS_1194 or MEint1953_CDS_1912 or MEint1953_CDS_1188 or MEint1953_CDS_1031 or MEint1953_CDS_253

117. palmitoyl-1-acylglycerol-3-phosphate O-acyltransferase, EC 2.3.1.51
   Palmitoyl-CoA + 1-hexadecanoyl-sn-glycerol 3-phosphate → 1,2-dihexadecanoyl-sn-glycerol 3-phosphate + CoA  (cytosol_0)
   Genes: MEint1953_CDS_110 or MEint1953_CDS_1166 or MEint1953_CDS_114

118. CDP-diacylglycerol synthetase (n-C16:0), EC 2.7.7.41
   1,2-dihexadecanoyl-sn-glycerol 3-phosphate + CTP ⇌ PPi + CDP-1,2-dihexadecanoylglycerol  (cytosol_0)
   Genes: MEint1953_CDS_1417

119. 8-methyl-3-oxo-nonanoyl-ACP:NADP+ oxidoreductase, EC 1.1.1.0
   8-methyl-3-oxo-nonanoyl-ACP + H+ + NADPH ⇌ 8-methyl-3-hydroxy-nonanoyl-ACP + NADP  (cytosol_0)
   Genes: MEint1953_CDS_2048 or MEint1953_CDS_1239 or MEint1953_CDS_1033 or MEint1953_CDS_964 or MEint1953_CDS_1196 or MEint1953_CDS_1970 or MEint1953_CDS_1347 or MEint1953_CDS_1025 or MEint1953_CDS_1194 or MEint1953_CDS_1912 or MEint1953_CDS_1188 or MEint1953_CDS_1031 or MEint1953_CDS_253

120. Salicin 6-phosphate glucohydrolase, EC 3.2.1.86
   H2O + Salicin-6P → D-glucose-6-phosphate + Saligenin  (cytosol_0)
   Genes: MEint1953_CDS_1336

121. 1L-myo-Inositol-1-phosphate lyase (isomerizing), EC 5.5.1.4
   Inositol 1-phosphate ⇌ D-glucose-6-phosphate  (cytosol_0)
   Genes: MEint1953_CDS_821

122. Arbutin 6-phosphate glucohydrolase, EC 3.2.1.86
   H2O + Arbutin-6P ⇌ D-glucose-6-phosphate + Quinol  (cytosol_0)
   Genes: MEint1953_CDS_1336

123. 9-methyl-3-oxo-decanoyl-ACP:NADP+ oxidoreductase, EC 1.1.1.0
   9-methyl-3-oxo-decanoyl-ACP + H+ + NADPH ⇌ NADP + 9-methyl-3-hydroxy-decanoyl-ACP  (cytosol_0)
   Genes: MEint1953_CDS_2048 or MEint1953_CDS_1239 or MEint1953_CDS_1033 or MEint1953_CDS_964 or MEint1953_CDS_1196 or MEint1953_CDS_1970 or MEint1953_CDS_1347 or MEint1953_CDS_1025 or MEint1953_CDS_1194 or MEint1953_CDS_1912 or MEint1953_CDS_1188 or MEint1953_CDS_1031 or MEint1953_CDS_253

124. 6-Phospho-beta-D-glucosyl-(1,4)-D-gluxose glucohydrolase, EC 3.2.1.86
   H2O + cellobiose 6-phoshate → D-Glucose + D-glucose-6-phosphate  (cytosol_0)
   Genes: MEint1953_CDS_1336

125. anteisopentadecanoyl-1-acylglycerol-3-phosphate O-acyltransferase, EC 2.3.1.51
   fa4coa + 1-anteisopentadecanoyl-sn-glycerol 3-phosphate → 1,2-dianteisopentadecanoyl-sn-glycerol 3-phosphate + CoA  (cytosol_0)
   Genes: MEint1953_CDS_110 or MEint1953_CDS_1166 or MEint1953_CDS_114

126. anteisopentadecanoyl-phosphatidate cytidylyltransferase, EC 2.7.7.41
   1,2-dianteisopentadecanoyl-sn-glycerol 3-phosphate + CTP ⇌ PPi + CDP-1,2-dianteisopentadecanoylglycerol  (cytosol_0)
   Genes: MEint1953_CDS_1417

127. Dihydrolipoamide:NAD+ oxidoreductase, EC 1.8.1.4
   Dihydrolipoamide + NAD ⇌ Lipoamide + H+ + NADH  (cytosol_0)
   Genes: MEint1953_CDS_69 or MEint1953_CDS_363

128. Sulfate adenyltransferase, EC 2.7.7.4
   ATP + Sulfate + H2O + GTP ⇌ APS + Phosphate + PPi + GDP  (cytosol_0)
   Genes: (MEint1953_CDS_1491 or MEint1953_CDS_574 or MEint1953_CDS_1681) and (MEint1953_CDS_1680 or MEint1953_CDS_575 or MEint1953_CDS_1492)

129. APSPTi, EC 1.8.4.10
   APS + trdrd → trdox + AMP + Sulfite  (cytosol_0)
   Genes: (MEint1953_CDS_573 or MEint1953_CDS_1682) and (MEint1953_CDS_573 or MEint1953_CDS_1682)

130. peptide-methionine:thioredoxin-disulfide S-oxidoreductase, EC 1.8.4.12
   trdox + H2O + Peptide-L-methionine ⇌ Peptide-L-methionine (R)-S-oxide + trdrd  (cytosol_0)
   Genes: MEint1953_CDS_1811

131. cysteine synthase (Thiosulfate), EC 2.5.1.47
   H2S2O3 + trdrd + O-Acetyl-L-serine → trdox + L-Cysteine + Sulfite + Acetate  (cytosol_0)
   Genes: MEint1953_CDS_416

132. hydrogen peroxide reductase (thioredoxin), EC 1.11.1.-
   trdrd + H2O2 → trdox + 2 H2O  (cytosol_0)
   Genes: MEint1953_CDS_831

133. RNA transcription
   → RNA transcription  (cytosol_0)
   Genes: unknown gene and MEint1953_CDS_823 and (MEint1953_CDS_2201 or MEint1953_CDS_1015 or MEint1953_CDS_930) and unknown gene and MEint1953_CDS_622 and unknown genes and MEint1953_CDS_1404 and unknown genes and MEint1953_CDS_887 and MEint1953_CDS_1463

134. 1-hexadecanoyl-sn-glycerol 3-phosphate O-acyltransferase (n-C16:0), EC 2.3.1.51
   1-hexadecanoyl-sn-glycerol 3-phosphate + Palmitoyl-ACP → ACP + 1,2-dihexadecanoyl-sn-glycerol 3-phosphate  (cytosol_0)
   Genes: MEint1953_CDS_110 or MEint1953_CDS_1166 or MEint1953_CDS_114

135. citrate hydro-lyase, EC 4.2.1.3
   Citrate ⇌ Isocitrate  (cytosol_0)
   Genes: unknown genes and MEint1953_CDS_113

136. L-Lactate dehydrogenase (ubiquinone), EC 1.1.2.3
   Ubiquinone-8 + L-Lactate → Ubiquinol-8 + Pyruvate  (cytosol_0)
   Genes: MEint1953_CDS_275

137. 2-Acetolactate pyruvate-lyase (carboxylating), EC 2.2.1.6
   ALCTT + TPP ⇌ 2-Hydroxyethyl-ThPP + Pyruvate  (cytosol_0)
   Genes: (MEint1953_CDS_3 or MEint1953_CDS_188) and MEint1953_CDS_2

138. (S)-2-Aceto-2-hydroxybutanoate pyruvate-lyase (carboxylating), EC 2.2.1.6
   2-Hydroxyethyl-ThPP + 2-Oxobutyrate ⇌ 2-Aceto-2-hydroxybutanoate + TPP  (cytosol_0)
   Genes: (MEint1953_CDS_3 or MEint1953_CDS_188) and MEint1953_CDS_2

139. 12-methyl-3-oxo-tridecanoyl-ACP:NADP+ oxidoreductase, EC 1.1.1.0
   12-methyl-3-oxo-tridecanoyl-ACP + H+ + NADPH ⇌ NADP + 12-methyl-3-hydroxy-tridecanoyl-ACP  (cytosol_0)
   Genes: MEint1953_CDS_2048 or MEint1953_CDS_1239 or MEint1953_CDS_1033 or MEint1953_CDS_964 or MEint1953_CDS_1196 or MEint1953_CDS_1970 or MEint1953_CDS_1347 or MEint1953_CDS_1025 or MEint1953_CDS_1194 or MEint1953_CDS_1912 or MEint1953_CDS_1188 or MEint1953_CDS_1031 or MEint1953_CDS_253

140. 6-methyl-3-oxo-octanoyl-ACP:NADP+ oxidoreductase, EC 1.1.1.0
   H+ + 6-methyl-3-oxo-octanoyl-ACP + NADPH ⇌ 6-methyl-3-hydroxy-octanoyl-ACP + NADP  (cytosol_0)
   Genes: MEint1953_CDS_2048 or MEint1953_CDS_1239 or MEint1953_CDS_1033 or MEint1953_CDS_964 or MEint1953_CDS_1196 or MEint1953_CDS_1970 or MEint1953_CDS_1347 or MEint1953_CDS_1025 or MEint1953_CDS_1194 or MEint1953_CDS_1912 or MEint1953_CDS_1188 or MEint1953_CDS_1031 or MEint1953_CDS_253

141. isopentadecanoyl-1-acylglycerol-3-phosphate O-acyltransferase, EC 2.3.1.51
   1-isopentadecanoyl-sn-glycerol 3-phosphate + fa3coa → 1,2-diisopentadecanoyl-sn-glycerol 3-phosphate + CoA  (cytosol_0)
   Genes: MEint1953_CDS_110 or MEint1953_CDS_1166 or MEint1953_CDS_114

142. isopentadecanoyl-phosphatidate cytidylyltransferase, EC 2.7.7.41
   1,2-diisopentadecanoyl-sn-glycerol 3-phosphate + CTP ⇌ PPi + CDP-1,2-diisopentadecanoylglycerol  (cytosol_0)
   Genes: MEint1953_CDS_1417

143. 14-methyl-3-oxo-pentadecanoyl-ACP:NADP+ oxidoreductase, EC 1.1.1.0
   H+ + 14-methyl-3-oxo-pentadecanoyl-ACP + NADPH ⇌ NADP + 14-methyl-3-hydroxy-pentadecanoyl-ACP  (cytosol_0)
   Genes: MEint1953_CDS_2048 or MEint1953_CDS_1239 or MEint1953_CDS_1033 or MEint1953_CDS_964 or MEint1953_CDS_1196 or MEint1953_CDS_1970 or MEint1953_CDS_1347 or MEint1953_CDS_1025 or MEint1953_CDS_1194 or MEint1953_CDS_1912 or MEint1953_CDS_1188 or MEint1953_CDS_1031 or MEint1953_CDS_253

144. FMN-dependent monooxygenase (hexanesulfonate)
   FMNH2 + hexanesulfonate + O2 → hexanal + H2O + Sulfite + FMN  (cytosol_0)
   Genes: MEint1953_CDS_1337 or MEint1953_CDS_1878

145. 4-methyl-3-oxo-pentanoyl-ACP:NADP+ oxidoreductase, EC 1.1.1.0
   H+ + 4-methyl-3-oxo-pentanoyl-ACP + NADPH ⇌ NADP + 4-methyl-3-hydroxy-pentanoyl-ACP  (cytosol_0)
   Genes: MEint1953_CDS_2048 or MEint1953_CDS_1239 or MEint1953_CDS_1033 or MEint1953_CDS_964 or MEint1953_CDS_1196 or MEint1953_CDS_1970 or MEint1953_CDS_1347 or MEint1953_CDS_1025 or MEint1953_CDS_1194 or MEint1953_CDS_1912 or MEint1953_CDS_1188 or MEint1953_CDS_1031 or MEint1953_CDS_253

146. Acetyl-CoA:carbon-dioxide ligase (ADP-forming), EC 6.4.1.2
   Carboxybiotin-carboxyl-carrier protein + Acetyl-CoA → Holo-[carboxylase] + Malonyl-CoA  (cytosol_0)
   Genes: (MEint1953_CDS_712 or MEint1953_CDS_205) and (MEint1953_CDS_712 or MEint1953_CDS_205)

147. MECDPDH
   H+ + 2-C-methyl-D-erythritol2-4-cyclodiphosphate + NADH → H2O + NAD + 1-Hydroxy-2-methyl-2-butenyl 4-diphosphate  (cytosol_0)
   Genes: MEint1953_CDS_1420

148. guanylate kinase (GMP:dATP), EC 2.7.4.8
   GMP + dATP ⇌ dADP + GDP  (cytosol_0)
   Genes: MEint1953_CDS_2271

149. ATP:D-fructose 6-phosphotransferase, EC 2.7.1.1
   ATP + D-Fructose ⇌ D-fructose-6-phosphate + ADP  (cytosol_0)
   Genes: MEint1953_CDS_1721

150. 1-hexadec-7-enoyl-sn-glycerol 3-phosphate O-acyltransferase (n-C16:1), EC 2.3.1.51
   Hexadecenoyl-ACP + 1-hexadec-9-enoyl-sn-glycerol 3-phosphate → ACP + 1,2-dihexadec-9-enoyl-sn-glycerol 3-phosphate  (cytosol_0)
   Genes: MEint1953_CDS_110 or MEint1953_CDS_1166 or MEint1953_CDS_114

151. CDP-diacylglycerol synthetase (n-C16:1), EC 2.7.7.41
   1,2-dihexadec-9-enoyl-sn-glycerol 3-phosphate + CTP ⇌ PPi + CDP-1,2-dihexadec-9-enoylglycerol  (cytosol_0)
   Genes: MEint1953_CDS_1417

152. adenylate kinase (Inorganic triphosphate), EC 2.7.4.3
   H+ + AMP + Triphosphate ⇌ PPi + ADP  (cytosol_0)
   Genes: MEint1953_CDS_618

153. 13-methyl-3-oxo-tetra-decanoyl-ACP:NADP+ oxidoreductase, EC 1.1.1.0
   13-methyl-3-oxo-tetra-decanoyl-ACP + H+ + NADPH ⇌ NADP + 13-methyl-3-hydroxy-tetra-decanoyl-ACP  (cytosol_0)
   Genes: MEint1953_CDS_2048 or MEint1953_CDS_1239 or MEint1953_CDS_1033 or MEint1953_CDS_964 or MEint1953_CDS_1196 or MEint1953_CDS_1970 or MEint1953_CDS_1347 or MEint1953_CDS_1025 or MEint1953_CDS_1194 or MEint1953_CDS_1912 or MEint1953_CDS_1188 or MEint1953_CDS_1031 or MEint1953_CDS_253

154. 1-octadecanoyl-sn-glycerol 3-phosphate O-acyltransferase (n-C18:0), EC 2.3.1.51
   Octadecanoyl-ACP + 1-octadecanoyl-sn-glycerol 3-phosphate → ACP + 1,2-dioctadecanoyl-sn-glycerol 3-phosphate  (cytosol_0)
   Genes: MEint1953_CDS_110 or MEint1953_CDS_1166 or MEint1953_CDS_114

155. CDP-diacylglycerol synthetase (n-C18:0), EC 2.7.7.41
   1,2-dioctadecanoyl-sn-glycerol 3-phosphate + CTP ⇌ CDP-1,2-dioctadecanoylglycerol + PPi  (cytosol_0)
   Genes: MEint1953_CDS_1417

156. Lysophospholipase L2 (2-acylglycerophosphotidate, n-C14:1), EC 3.1.1.5
   H2O + 2-tetradec-7-enoyl-sn-glycerol 3-phosphate → H+ + Glycerol-3-phosphate + tetradecenoate  (cytosol_0)
   Genes: MEint1953_CDS_1247

157. Undecaprenyl-diphospho-N-acetylmuramoyl-(N-acetylglucosamine)-, EC 6.3.1.2
   ATP + NH3 + Undecaprenyl-diphospho-N-acetylmuramoyl-(N-acetylglucosamine)-L-alanyl-D-glutamyl-L-lysyl-D-alanyl-D-alanine → H+ + Phosphate + Undecaprenyl-diphospho-N-acetylmuramoyl-(N-acetylglucosamine)-L-alanyl-D-glutaminyl-L-lysyl-D-alanyl-D-alanine + ADP  (cytosol_0)
   Genes: MEint1953_CDS_1900

158. 3-Hydroxy-2-methylpropanoate:NAD+ oxidoreductase, EC 1.1.1.35
   3-Hydroxyisobutyrate + NAD ⇌ H+ + 3-Oxo-2-methylpropanoate + NADH  (cytosol_0)
   Genes: MEint1953_CDS_706

159. cpd00155 phosphorylase, EC 2.4.1.1
   H+ + Phosphate + Glycogen ⇌ Glucose-1-phosphate + glycogen(n-1)  (cytosol_0)
   Genes: MEint1953_CDS_294

160. aminopeptidase
   gly-pro-L + H2O → H+ + L-Proline + Glycine  (cytosol_0)
   Genes: (MEint1953_CDS_728 or MEint1953_CDS_2282) or MEint1953_CDS_1722 or MEint1953_CDS_649 or MEint1953_CDS_369

161. aminopeptidase, EC 3.4.13.18
   H2O + Ala-Leu → L-Leucine + L-Alanine  (cytosol_0)
   Genes: (MEint1953_CDS_728 or MEint1953_CDS_2282) or MEint1953_CDS_1722 or MEint1953_CDS_649 or MEint1953_CDS_369

162. 4-methyl-3-oxo-hexanoyl-ACP:NADP+ oxidoreductase, EC 1.1.1.0
   4-methyl-3-oxo-hexanoyl-ACP + H+ + NADPH ⇌ NADP + 4-methyl-3-hydroxy-hexanoyl-ACP  (cytosol_0)
   Genes: MEint1953_CDS_2048 or MEint1953_CDS_1239 or MEint1953_CDS_1033 or MEint1953_CDS_964 or MEint1953_CDS_1196 or MEint1953_CDS_1970 or MEint1953_CDS_1347 or MEint1953_CDS_1025 or MEint1953_CDS_1194 or MEint1953_CDS_1912 or MEint1953_CDS_1188 or MEint1953_CDS_1031 or MEint1953_CDS_253

163. 1-tetradec-7-enoyl-sn-glycerol 3-phosphate O-acyltransferase (n-C14:1), EC 2.3.1.51
   Tetradecenoyl-ACP + 1-tetradec-7-enoyl-sn-glycerol 3-phosphate → ACP + 1,2-ditetradec-7-enoyl-sn-glycerol 3-phosphate  (cytosol_0)
   Genes: MEint1953_CDS_110 or MEint1953_CDS_1166 or MEint1953_CDS_114

164. CDP-diacylglycerol synthetase (n-C14:1), EC 2.7.7.41
   1,2-ditetradec-7-enoyl-sn-glycerol 3-phosphate + CTP ⇌ PPi + CDP-1,2-ditetradec-7-enoylglycerol  (cytosol_0)
   Genes: MEint1953_CDS_1417

165. 6-methyl-3-oxo-heptanoyl-ACP:NADP+ oxidoreductase, EC 1.1.1.0
   6-methyl-3-oxo-heptanoyl-ACP + H+ + NADPH ⇌ NADP + 6-methyl-3-hydroxy-heptanoyl-ACP  (cytosol_0)
   Genes: MEint1953_CDS_2048 or MEint1953_CDS_1239 or MEint1953_CDS_1033 or MEint1953_CDS_964 or MEint1953_CDS_1196 or MEint1953_CDS_1970 or MEint1953_CDS_1347 or MEint1953_CDS_1025 or MEint1953_CDS_1194 or MEint1953_CDS_1912 or MEint1953_CDS_1188 or MEint1953_CDS_1031 or MEint1953_CDS_253

166. isotetradecanoyl-1-acylglycerol-3-phosphate O-acyltransferase, EC 2.3.1.51
   1-isotetradecanoyl-sn-glycerol 3-phosphate + fa1coa → CoA + 1,2-diisotetradecanoyl-sn-glycerol 3-phosphate  (cytosol_0)
   Genes: MEint1953_CDS_110 or MEint1953_CDS_1166 or MEint1953_CDS_114

167. isotetradecanoyl-phosphatidate cytidylyltransferase, EC 2.7.7.41
   1,2-diisotetradecanoyl-sn-glycerol 3-phosphate + CTP ⇌ CDP-1,2-diisotetradecanoylglycerol + PPi  (cytosol_0)
   Genes: MEint1953_CDS_1417

168. 15-methyl-3-oxo-hexa-decanoyl-ACP:NADP+ oxidoreductase, EC 1.1.1.0
   15-methyl-3-oxo-hexa-decanoyl-ACP + H+ + NADPH ⇌ NADP + 15-methyl-3-hydroxy-hexa-decanoyl-ACP  (cytosol_0)
   Genes: MEint1953_CDS_2048 or MEint1953_CDS_1239 or MEint1953_CDS_1033 or MEint1953_CDS_964 or MEint1953_CDS_1196 or MEint1953_CDS_1970 or MEint1953_CDS_1347 or MEint1953_CDS_1025 or MEint1953_CDS_1194 or MEint1953_CDS_1912 or MEint1953_CDS_1188 or MEint1953_CDS_1031 or MEint1953_CDS_253

169. Lysophospholipase L1 (2-acylglycerophosphotidate, n-C14:1) (periplasm), EC 3.1.1.5
   H2O + 1-tetradec-7-enoyl-sn-glycerol 3-phosphate → H+ + Glycerol-3-phosphate + tetradecenoate  (cytosol_0)
   Genes: MEint1953_CDS_1247

170. FMNH2-dependent monooxygenase (ethanesulfonate)
   FMNH2 + O2 + ethanesulfonate → H2O + Sulfite + FMN + Acetaldehyde  (cytosol_0)
   Genes: MEint1953_CDS_1337 or MEint1953_CDS_1878

171. 1-tetradecanoyl-sn-glycerol 3-phosphate O-acyltransferase (n-C14:0), EC 2.3.1.51
   1-tetradecanoyl-sn-glycerol 3-phosphate + Myristoyl-ACP → 1,2-ditetradecanoyl-sn-glycerol 3-phosphate + ACP  (cytosol_0)
   Genes: MEint1953_CDS_110 or MEint1953_CDS_1166 or MEint1953_CDS_114

172. 7-methyl-3-oxo-octanoyl-ACP:NADP+ oxidoreductase, EC 1.1.1.0
   H+ + 7-methyl-3-oxo-octanoyl-ACP + NADPH ⇌ NADP + 7-methyl-3-hydroxy-octanoyl-ACP  (cytosol_0)
   Genes: MEint1953_CDS_2048 or MEint1953_CDS_1239 or MEint1953_CDS_1033 or MEint1953_CDS_964 or MEint1953_CDS_1196 or MEint1953_CDS_1970 or MEint1953_CDS_1347 or MEint1953_CDS_1025 or MEint1953_CDS_1194 or MEint1953_CDS_1912 or MEint1953_CDS_1188 or MEint1953_CDS_1031 or MEint1953_CDS_253

173. stearoyl-1-acylglycerol-3-phosphate O-acyltransferase, EC 2.3.1.51
   1-octadecanoyl-sn-glycerol 3-phosphate + strcoa → 1,2-dioctadecanoyl-sn-glycerol 3-phosphate + CoA  (cytosol_0)
   Genes: MEint1953_CDS_110 or MEint1953_CDS_1166 or MEint1953_CDS_114

174. 14-methyl-3-oxo-hexa-decanoyl-ACP:NADP+ oxidoreductase, EC 1.1.1.0
   H+ + 14-methyl-3-oxo-hexa-decanoyl-ACP + NADPH ⇌ 14-methyl-3-hydroxy-hexa-decanoyl-ACP + NADP  (cytosol_0)
   Genes: MEint1953_CDS_2048 or MEint1953_CDS_1239 or MEint1953_CDS_1033 or MEint1953_CDS_964 or MEint1953_CDS_1196 or MEint1953_CDS_1970 or MEint1953_CDS_1347 or MEint1953_CDS_1025 or MEint1953_CDS_1194 or MEint1953_CDS_1912 or MEint1953_CDS_1188 or MEint1953_CDS_1031 or MEint1953_CDS_253

175. Ferrocytochrome-c:oxygen oxidoreductase, EC 1.9.3.1
   4 H+ + 4 Cytochrome c2+ + O2 ⇌ 2 H2O + 4 Cytochrome c3+  (cytosol_0)
   Genes: MEint1953_CDS_1743 or MEint1953_CDS_1742 or MEint1953_CDS_1741

176. O-Succinylbenzoyl-CoA 1,4-dihydroxy-2-naphthoate-lyase, EC 4.1.3.36
   Succinylbenzoyl-CoA → 1-4-Dihydroxy-2-naphthoate + CoA  (cytosol_0)
   Genes: MEint1953_CDS_1209 or MEint1953_CDS_1652

177. (S)-2-methylbutanoyl-CoA:oxygen 2,3-oxidoreductase, EC 1.3.99.2
   2 2-Methylbutyryl-CoA + O2 → 2 H2O + 2 Tiglyl-CoA  (cytosol_0)
   Genes: MEint1953_CDS_458 or MEint1953_CDS_771 or MEint1953_CDS_404 or MEint1953_CDS_394 or MEint1953_CDS_1611 or MEint1953_CDS_353 or MEint1953_CDS_1341 or MEint1953_CDS_918 or MEint1953_CDS_1260 or MEint1953_CDS_876 or MEint1953_CDS_772 or MEint1953_CDS_483 or MEint1953_CDS_1215 or MEint1953_CDS_200 or MEint1953_CDS_1036 or MEint1953_CDS_750 or MEint1953_CDS_315 or MEint1953_CDS_314

178. FMNH2-dependent monooxygenase (butanesulfonate), EC 1.14.14.5
   FMNH2 + butanesulfonate + O2 → H2O + Sulfite + FMN + Butanal  (cytosol_0)
   Genes: MEint1953_CDS_1337 or MEint1953_CDS_1878

179. rxn04132
   H2O + 5-Hydroxyisourate → CO2 + (R)-Allantoin  (cytosol_0)
   Genes: unknown gene

180. rxn04133
   H2O + 5-Hydroxyisourate → Allantoin + CO2  (cytosol_0)
   Genes: unknown gene

181. EX H
   H+ ⇌ H_b  (extracellular_0)

182. fumarate reductase, EC 1.3.99.1
   Fumarate + Menaquinol 8 ⇌ Succinate + Menaquinone 8  (cytosol_0)
   Genes: ((MEint1953_CDS_518 or MEint1953_CDS_2079) and (MEint1953_CDS_517 or MEint1953_CDS_2078)) or (MEint1953_CDS_517 or MEint1953_CDS_2078)

183. fumarate reductase, EC 1.3.99.1
   Fumarate + 2-Demethylmenaquinol 8 ⇌ Succinate + 2-Demethylmenaquinone 8  (cytosol_0)
   Genes: ((MEint1953_CDS_518 or MEint1953_CDS_2079) and (MEint1953_CDS_517 or MEint1953_CDS_2078)) or (MEint1953_CDS_517 or MEint1953_CDS_2078)

184. Glycolate oxidase
   2-Demethylmenaquinone 8 + Glycolate → Glyoxalate + 2-Demethylmenaquinol 8  (cytosol_0)
   Genes: unknown gene and MEint1953_CDS_187 and unknown gene

185. L-Lactate dehydrogenase (menaquinone), EC 1.1.2.3
   L-Lactate + Menaquinone 8 → Pyruvate + Menaquinol 8  (cytosol_0)
   Genes: MEint1953_CDS_275

186. Glycolate oxidase
   Menaquinone 8 + Glycolate → Glyoxalate + Menaquinol 8  (cytosol_0)
   Genes: unknown gene and MEint1953_CDS_187 and unknown gene

187. dihydroorotic acid (menaquinone-8), EC 1.3.3.1
   S-Dihydroorotate + Menaquinone 8 → Orotate + Menaquinol 8  (cytosol_0)
   Genes: unknown gene and MEint1953_CDS_2274